# Nitrotoluene degradation - Salmonella enterica subsp. enterica serovar Heidelberg CFSAN002069
KEGG pathway senh00633
Organism: Salmonella enterica subsp. enterica serovar Heidelberg CFSAN002069 (Prokaryotes > Bacteria > Enterobacteria > Salmonella)
Genes are placed on KEGG's reference pathway by orthology. The organism may not use every step.
Only part of this genome's gene assignments is listed here.
Class: Metabolism > Xenobiotics biodegradation and metabolism

Reactions:
* Trinitrotoluene => 4-Hydroxylamino-2,6-dinitrotoluene. Trinitrotoluene + 2 NADPH + 2 H+ <=> 4-Hydroxylamino-2,6-dinitrotoluene + 2 NADP+ + H2O (R08014, EC 1.-.-.-). Catalysed by nitroreductase / dihydropteridine reductase: CFSAN002069_05955.
* 2,4-Diamino-6-nitrotoluene <=> 2,4-Diamino-6-hydroxylaminotoluene (R08034, EC 1.12.99.6). Catalysed by hydrogenase large subunit: CFSAN002069_00010, CFSAN002069_01305, CFSAN002069_16410; hydrogenase small subunit: CFSAN002069_00015, CFSAN002069_01300, CFSAN002069_16395.
* Trinitrotoluene => 4-Hydroxylamino-2,6-dinitrotoluene. Trinitrotoluene + 2 NADH + 2 H+ <=> 4-Hydroxylamino-2,6-dinitrotoluene + 2 NAD+ + H2O (R08017, EC 1.-.-.-). Catalysed by nitroreductase / dihydropteridine reductase: CFSAN002069_05955.
* Trinitrotoluene => 2-Hydroxylamino-4,6-dinitrotoluene. Trinitrotoluene + 2 NADH + 2 H+ <=> 2-Hydroxylamino-4,6-dinitrotoluene + 2 NAD+ + H2O (R08042, EC 1.-.-.-). Catalysed by nitroreductase / dihydropteridine reductase: CFSAN002069_05955.
